One subsystem of AGORA2 Enterococcus faecalis ERV25, a genome-scale metabolic model of Enterococcus faecalis ERV25, version 2.01: 8 reactions and 11 genes.

reaction | equation | compartment | EC | gene rule | PMID
D-Glutamate hydro-lyase (cyclizing) | D-Glutamate <=> 5-Oxo-D-proline + H2O | cytosol | - | HMPREF1331_RS07430 or WP_002382323.1 | -
glutamate racemase | D-Glutamate <=> L-glutamate | cytosol | 5.1.1.3 | 1134788.3.1320.peg | -
L-Alanine Transaminase | 2-Oxoglutarate + L-alanine <=> L-glutamate + Pyruvate | cytosol | 2.6.1.2 | 1134788.3.1515.peg | -
ATP:L-glutamate 1-phosphotransferase | ATP + L-glutamate + H+ <=> ADP + L-Glutamyl 1-phosphate | cytosol | - | WP_002357094.1 or HMPREF1331_RS15500 | -
Glutamine Synthetase | ATP + L-glutamate + Ammonium => ADP + L-glutamine + H+ + phosphate | cytosol | 6.3.1.2 | 1134788.3.2207_18.peg | -
L-Glutamate:NADP+ oxidoreductase (transaminating) | 2 L-glutamate + NADP+ <=> 2-Oxoglutarate + L-glutamine + H+ + NADPH | cytosol | 1.4.1.13 | unknown gene and (HMPREF1331_RS12890 or HMPREF1331_RS12790) | -
glutamate synthase (NADH2) | 2-Oxoglutarate + L-glutamine + H+ + NADH => 2 L-glutamate + NAD+ | cytosol | 1.4.1.13 | 1134788.3.1760_2.peg or 1134788.3.1780_2.peg | -
1-pyrroline-5-carboxylate dehydrogenase | 1-Pyrroline-5-carboxylate + 2 H2O + NAD+ => L-glutamate + H+ + NADH | cytosol | 1.5.1.12 | - | -

Genes: 1134788.3.1515.peg, WP_002357094.1, HMPREF1331_RS15500, 1134788.3.2207_18.peg, HMPREF1331_RS07430, WP_002382323.1, HMPREF1331_RS12890, HMPREF1331_RS12790, 1134788.3.1320.peg, 1134788.3.1760_2.peg, 1134788.3.1780_2.peg

Subsystem: Glutamate metabolism